Glycerophospholipid metabolism in Limosilactobacillus equigenerosi DSM 18793 = JCM 14505
Subsystem of Lactobacillus equigenerosi DSM 18793 = JCM 14505 (Tjmoutinho/Lactobacillus), a genome-scale metabolic model of Limosilactobacillus equigenerosi DSM 18793 = JCM 14505. It holds 7 reactions and 6 genes.
The model file names no subsystems; reactions are grouped by the subsystem or pathway that their identifiers have in BiGG, VMH, KEGG or MetaCyc, so a group may be only a fragment of its pathway.

- Aminoethanol -> NH3 + Acetaldehyde in the cytosol. ethanolamine ammonia-lyase (acetaldehyde-forming) (EC 4.3.1.7), encoded by 1423742_._4_._peg_._1288.
- NADP + Glycerol-3-phosphate <-> NADPH + H+ + Glycerone-phosphate in the cytosol. sn-Glycerol-3-phosphate:NADP+ 2-oxidoreductase (EC 1.1.1.94), encoded by 1423742_._4_._peg_._1013 or 1423742_._4_._peg_._1013.
- NAD + Glycerol-3-phosphate <-> NADH + H+ + Glycerone-phosphate in the cytosol. sn-Glycerol-3-phosphate:NAD+ 2-oxidoreductase (EC 1.1.1.8, 1.1.1.94), encoded by 1423742_._4_._peg_._1013 or 1423742_._4_._peg_._1013.
- Glycerone-phosphate + Acyl-CoA <-> CoA + Acylglycerone phosphate in the cytosol. Acyl-CoA:glycerone-phosphate O-acyltransferase (EC 2.3.1.42), encoded by 1423742_._4_._peg_._330 or 1423742_._4_._peg_._545.
- CTP + Phosphoethanolamine <-> PPi + CDPethanolamine in the cytosol. CTP:ethanolamine-phosphate cytidylyltransferase (EC 2.7.7.14), encoded by 1423742_._4_._peg_._390.
- ATP + Choline <-> ADP + H+ + Phosphocholine in the cytosol. ATP:choline phosphotransferase (EC 2.7.1.32), encoded by 1423742_._4_._peg_._1544.
- CTP + Glycerol-3-phosphate -> PPi + CDPglycerol in the cytosol. CTP:sn-glycerol-3-phosphate cytidylyltransferase (EC 2.7.7.39), no gene assigned.

Genes: 1423742_._4_._peg_._1288, 1423742_._4_._peg_._1013, 1423742_._4_._peg_._390, 1423742_._4_._peg_._1544, 1423742_._4_._peg_._330, 1423742_._4_._peg_._545